Steroid hormone biosynthesis in Corynebacterium jeikeium
Subsystem of 38289.55 (emmamglass/PATHGENN), a genome-scale metabolic model of Corynebacterium jeikeium. It holds 5 reactions and 2 genes.
The model file names no subsystems; reactions are grouped by the subsystem or pathway that their identifiers have in BiGG, VMH, KEGG or MetaCyc, so a group may be only a fragment of its pathway.
Identifiers like vir:X953_15095 are KEGG genes, often of other species, which seem to stand in for this genome's matching genes.

1. Estrone 3-sulfate sulfohydrolase, EC 3.1.6.1, 3.1.6.2
   Estrone 3-sulfate + H2O → Estrone + Sulfate + H+  (cytosol)
   Genes: vir:X953_15095

2. Cortol:NAD+ oxidoreductase, EC 1.1.1.53
   Cortol + NAD ⇌ Urocortisol + NADH + H+  (cytosol)
   Genes: sclo:SCLO_1032300

3. Cortolone:NAD+ oxidoreductase, EC 1.1.1.53
   Cortolone + NAD ⇌ Urocortisone + NADH + H+  (cytosol)
   Genes: sclo:SCLO_1032300

4. 3Alpha,20Alpha,21-Trihydroxy-5Beta-Pregnane-11-One:Nad+ Oxidoreductase, EC 1.1.1.53
   3alpha,20alpha,21-Trihydroxy-5beta-pregnane-11-one + NAD ⇌ 5beta-Pregnane-3alpha,21-diol-11,20-dione + NADH + H+  (cytosol)
   Genes: sclo:SCLO_1032300

5. Pregnanediol:NAD+ oxidoreductase, EC 1.1.1.53
   Diol + NAD ⇌ 3alpha-Hydroxy-5beta-pregnane-20-one + NADH + H+  (cytosol)
   Genes: sclo:SCLO_1032300

Genes: vir:X953_15095, sclo:SCLO_1032300